Organism: Saccharomyces cerevisiae
Category: Metabolite Pathway / Metabolic

## Summary
The biosynthesis of cardiolipin (CL) begins in the endoplasmic reticulum. Glycerone phosphate interacts with an NADPH resulting in the release of NADP and glycerol 3-phosphate. Glycerol 3-phosphate reacts with glycerol-3-phosphate O-acyltransferase resulting in the release of 1-acyl-sn-glycerol 3-phosphate (lysophosphatidic acid or LysoPA). The resulting compound reacts with an acyl-CoA via lysophosphatidate acyltransferase, resulting in the release of a phosphatidic acid (PA or 1,2-diacyl-sn-glycerol 3-phosphate). Phosphatidic acid is transported to the mitochondrial outer membrane. Once in, it gets transported into the mitochondrial inner membrane. The phosphatidic acid reacts with cytidine triphosphate through a phosphatidate cytidyltransferase resulting in the release of a CDP-diacylglycerol (CDP-DG). The resulting compound reacts with a glycerol 3-phosphate through a CDP-diacylglycerol-glycerol-3-phosphate 3-phosphatidyltransferase resulting in the release of cytidine monophosphate and phosphatidylglycerophosphate (PGP). PGP reacts with phosphatidylglycerophosphatase GEP4 resulting in the release of phosphatidylglycerol (PG). PG reacts with a CDP-DG through a cardiolipin synthase resulting in the release of CL and cytidine monophosphate. Cardiolipin remodelling begins with the removal of an acyl chain to form 1-monolysocardiolipin (1-MLCL) via the lipase Cld1p. This is followed by the enzyme Taz1p transferring an acyl chain from a phospholipid (e.g. phosphatidylcholine) to reform cardiolipin.

## Reactions
1. Hydrogen Ion + Glycerone phosphate + NADPH => NADP + Glycerol 3-phosphate
2. (2E)-Hexadecenoyl-CoA + Glycerol 3-phosphate => Coenzyme A + 1-palmitoylglycerol 3-phosphate; enzyme: Glycerol-3-phosphate O-acyltransferase (GPT2, SCT1)
3. Palmityl-CoA + 1-palmitoylglycerol 3-phosphate => Coenzyme A + PA(14:1(9Z)/14:1(9Z)); enzyme: oleoyl-CoA: lysophosphatidate acyltransferase (LOA1, ALE1, TGL4, SLC1, TGL5)
4. Transport: PA(14:1(9Z)/14:1(9Z)) [Mitochondrial Outer Membrane] => PA(14:1(9Z)/14:1(9Z)) [Inner Membrane]; transporter: Ups1/Mdm35p heterodimer (UPS1, MDM35)
5. Transport: PA(14:1(9Z)/14:1(9Z)) [Endoplasmic Reticulum] => PA(14:1(9Z)/14:1(9Z)) [Mitochondrial Outer Membrane]; transporter: ERMES COMPLEX (MMM1, MDM12, MDM10, MDM34)
6. Cytidine triphosphate + Hydrogen Ion + PA(14:1(9Z)/14:1(9Z)) => CDP-DG(14:1(9Z)/14:1(9Z)) + Pyrophosphate; enzyme: Phosphatidate cytidylyltransferase (CDS1, TAM41); EC 2.7.7.41
7. CDP-DG(14:1(9Z)/14:1(9Z)) + Glycerol 3-phosphate => Cytidine monophosphate + PGP(16:0/16:0) + Hydrogen Ion; enzyme: CDP-diacylglycerol--glycerol-3-phosphate 3-phosphatidyltransferase (PGS1); EC 2.7.8.5
8. Water + PGP(16:0/16:0) => PG(16:0/16:0) + Phosphate; enzyme: Phosphatidylglycerophosphatase GEP4, mitochondrial (GEP4); EC 3.1.3.27
9. PG(16:0/16:0) + CDP-DG(18:0/26:1(11Z)) => Cytidine monophosphate + Hydrogen Ion + CL(14:1(9Z)/14:1(9Z)/18:0/26:1(11Z)); enzyme: Cardiolipin synthase (CMP-forming) (CRD1); EC 2.7.8.41
10. CL(14:1(9Z)/14:1(9Z)/18:0/26:1(11Z)) => CL(14:1(9Z)/14:1(9Z)/18:0/26:1(11Z)) (the change is not specified)
11. CL(14:1(9Z)/14:1(9Z)/18:0/26:1(11Z)) => 1-MLCL(0:0/14:1(9Z)/14:1(9Z)/18:0); enzyme: lipase Cldp1 (CENPK1137D_3078)
12. 1-MLCL(0:0/14:1(9Z)/14:1(9Z)/18:0) => 2-MLCL(14:1(9Z)/14:1(9Z)/18:0/0:0)
13. 2-MLCL(14:1(9Z)/14:1(9Z)/18:0/0:0) => 2-MLCL(14:1(9Z)/14:1(9Z)/18:0/0:0) (the change is not specified)
14. 2-MLCL(14:1(9Z)/14:1(9Z)/18:0/0:0) => CL(14:1(9Z)/14:1(9Z)/18:0/26:1(11Z)); enzyme: transacylase Taz1p (CENPK1137D_1833)

## Proteins
Glycerol-3-phosphate O-acyltransferase 2 (GPT2, P36148); Glycerol-3-phosphate O-acyltransferase 1 (SCT1, P32784); acyl-CoA:lyso-phospholipid acyltransferase (ALE1, Q08548); Probable 1-acyl-sn-glycerol-3-phosphate acyltransferase (SLC1, P33333); Lipase 4 (TGL4, P36165); Lysophosphatidic acid:oleoyl-CoA acyltransferase 1 (LOA1, Q06508); Lipase 5 (TGL5, Q12043); CDP-diacylglycerol--glycerol-3-phosphate 3-phosphatidyltransferase (PGS1, P25578); Phosphatidate cytidylyltransferase, mitochondrial (TAM41, P53230); Phosphatidylglycerophosphatase GEP4, mitochondrial (GEP4, P38812); Protein UPS1, mitochondrial (UPS1, Q05776); Mitochondrial distribution and morphology protein 34 (MDM34, P53083); Phosphatidate cytidylyltransferase (CDS1, P38221); Mitochondrial distribution and morphology protein 35 (MDM35, O60200); Maintenance of mitochondrial morphology protein 1 (MMM1, P41800); Mitochondrial distribution and morphology protein 10 (MDM10, P18409); Mitochondrial distribution and morphology protein 12 (MDM12, Q92328); Cardiolipin synthase (CMP-forming) (CRD1, Q07560); lipase Cldp1 (CENPK1137D_3078, N1P9W4); transacylase Taz1p (CENPK1137D_1833, N1NWI7)

## Metabolites
(2E)-Hexadecenoyl-CoA; 1-MLCL(0:0/14:1(9Z)/14:1(9Z)/18:0); 1-palmitoylglycerol 3-phosphate; 2-MLCL(14:1(9Z)/14:1(9Z)/18:0/0:0); CDP-DG(14:1(9Z)/14:1(9Z)); CDP-DG(18:0/26:1(11Z)); CL(14:1(9Z)/14:1(9Z)/18:0/26:1(11Z)); Coenzyme A; Cytidine monophosphate; Cytidine triphosphate; Glycerol 3-phosphate; Glycerone phosphate; Hydrogen Ion; NADP; NADPH; PA(14:1(9Z)/14:1(9Z)); PG(16:0/16:0); PGP(16:0/16:0); Palmityl-CoA; Phosphate; Pyrophosphate; Water

## References
PMID 8196651, PMID 7961476, PMID 15210723, PMID 7476212, PMID 8789261, PMID 9169874, PMID 11544256, PMID 8196765, PMID 24374639, PMID 7608137, PMID 1332308, PMID 8972579, PMID 8203164

Pathway: Cardiolipin Biosynthesis CL(14:1(9Z)/14:1(9Z)/18:0/26:1(11Z)) (SMP0009799, PW010657)